One subsystem of 418136.12 (emmamglass/Bacterial_Pathogens_GENRE_Database), a genome-scale metabolic model of Francisella tularensis subsp. tularensis WY96-3418: 17 reactions and 14 genes.
The model file names no subsystems; reactions are grouped by the subsystem or pathway that their identifiers have in BiGG, VMH, KEGG or MetaCyc, so a group may be only a fragment of its pathway.
Gene identifiers with a prefix, such as ftw:FTW_1986, appear to be sequence matches in KEGG and can belong to other species.

1. 3-Mercaptopyruvate:cyanide sulfurtransferase, EC 2.8.1.2
   Mercaptopyruvate + Sulfite ⇌ Pyruvate + H2S2O3  (cytosol)
   Genes: ftw:FTW_1986

2. 3-Sulfino-L-alanine 4-carboxy-lyase, EC 4.1.1.12
   3-Sulfinoalanine + H+ ⇌ Sulfur dioxide + L-Alanine  (cytosol)
   Genes: ftw:FTW_1358

3. (R)-2-hydroxyacid:NAD+ oxidoreductase, EC 1.1.1.272, 1.1.1.337
   (2R)-3-Sulfolactate + NAD ⇌ 3-Sulfopyruvate + NADH + H+  (cytosol)
   Genes: ftu:FTT_0535c

4. L-Cysteate:2-oxoglutarate aminotransferase, EC 2.6.1.1
   2-Oxoglutarate + L-Cysteate ⇌ L-Glutamate + 3-Sulfopyruvate  (cytosol)
   Genes: ftw:FTW_1208 or ftw:FTW_1295

5. 3-Sulfino-L-Alanine:2-Oxoglutarate Aminotransferase, EC 2.6.1.1
   2-Oxoglutarate + 3-Sulfinoalanine ⇌ 3-Sulfinopyruvate + L-Glutamate  (cytosol)
   Genes: ftw:FTW_1208 or ftw:FTW_1295

6. CGT, EC 2.6.1.1, 2.6.1.3
   L-Glutamate + Mercaptopyruvate ⇌ 2-Oxoglutarate + L-Cysteine  (cytosol)
   Genes: ftw:FTW_1208 or ftw:FTW_1295

7. L-Cysteine:Nad+ Oxidoreductase, EC 1.8.1.6
   NAD + 2 L-Cysteine ⇌ L-Cystine + NADH + H+  (cytosol)

8. L-Serine hydro-lyase (deaminating), EC 4.3.1.17
   L-Serine ⇌ Dehydroalanine + H2O  (cytosol)
   Genes: ftw:FTW_1434

9. S-Adenosyl-L-homocysteine homocysteinylribohydrolase, EC 3.2.2.9
   H2O + S-Adenosyl-homocysteine ⇌ S-Ribosylhomocysteine + Adenine  (cytosol)
   Genes: ftu:FTT_0397

10. 5'-methylthioadenosine nucleosidase, EC 3.2.2.16, 3.2.2.9
   5-Methylthioadenosine + H2O ⇌ 5-Methylthio-D-ribose + Adenine  (cytosol)
   Genes: ftu:FTT_0397

11. S-Methyl-5'-Thioadenosine:Phosphate S-Methyl-5-Thio-Alpha-D-Ribosyl-Transferase, EC 2.4.2.28
   methylthioribose-1-phosphate + Adenine → Phosphate + 5-Methylthioadenosine  (cytosol)
   Genes: bex:A11Q_868

12. Putrescine Aminopropyltransferase, EC 2.5.1.16
   Putrescine + S-Adenosylmethioninamine ⇌ Spermidine + H+ + 5-Methylthioadenosine  (cytosol)
   Genes: ftw:FTW_1643

13. S-Adenosylmethioninamine:Spermidine 3-Aminopropyltransferase, EC 2.5.1.16, 2.5.1.22
   Spermine + H+ + 5-Methylthioadenosine ⇌ Spermidine + S-Adenosylmethioninamine  (cytosol)
   Genes: ftw:FTW_1643

14. DNA (cytosine-5-)-methyltransferase, EC 2.1.1.37
   DNA cytosine + S-Adenosyl-L-methionine ⇌ DNA 5-methylcytosine + S-Adenosyl-homocysteine + H+  (cytosol)
   Genes: fco:FCOL_07650 or ank:AnaeK_3948 or fto:X557_09555

15. Adenosylmethionine Decarboxylase, EC 4.1.1.50
   S-Adenosyl-L-methionine + H+ → S-Adenosylmethioninamine + CO2  (cytosol)
   Genes: ftw:FTW_1644

16. Methionine Adenosyltransferase, EC 2.5.1.6
   L-Methionine + H2O + ATP → Phosphate + PPi + S-Adenosyl-L-methionine + H+  (cytosol)
   Genes: ftw:FTW_0239

17. S-Adenosyl-L-methionine:L-homocysteine S-methyltransferase, EC 2.1.1.10
   S-Adenosyl-L-methionine + Homocysteine → S-Adenosyl-homocysteine + L-Methionine + H+  (cytosol)

Subsystem: Cysteine and methionine metabolism